One subsystem of AGORA2 Escherichia coli KTE171, a genome-scale metabolic model of Escherichia coli KTE171, version 2.01: 16 reactions and 19 genes.

- 2-Deoxy-5-hydroxymethylcytidine-5-diphosphate + ATP <-> 2-Deoxy-5-hydroxymethylcytidine-5-triphosphate + ADP in the cytosol. ATP:2-deoxy-5-hydroxymethylcytidine-5-diphosphate phosphotransferase, encoded by WP_000963837.1.
- cytosine + H2O + H+ -> Ammonium + uracil in the cytosol. Cytosine Deaminase (EC 3.5.4.1), encoded by (A31Q_RS18360 or WP_001301240.1) or WP_001575944.1.
- phosphate + Uridine <-> alpha-D-Ribose 1-phosphate + uracil in the cytosol. Pyrimidine-Nucleoside Phosphorylase (Uracil) (EC 2.4.2.2, 2.4.2.3), encoded by A31Q_RS00745 or WP_000045177.1.
- dCTP + 2 H2O -> dUMP + Ammonium + Diphosphate in the cytosol. dCTP aminohydrolase (dUMP-forming), encoded by A31Q_RS08785 or WP_000553555.1.
- dUMP + H2O -> Deoxyuridine + phosphate in the cytosol. 5-Nucleotidase (dUMP) (EC 3.1.3.5, 3.1.3.89), encoded by A31Q_RS17690 or A31Q_RS06000.
- 5,6-dihydrouracil + H2O -> N-carbamoyl-beta-alaninate + H+ in the cytosol. Dihydropyrimidinase (5, 6-Dihydrouracil) (EC 3.5.2.2), encoded by A31Q_RS21195.
- 5,6-dihydrothymine + H2O -> 3-Ureidoisobutyrate + H+ in the cytosol. Dihydropyrimidinase (Dihydrothymine) (EC 3.5.2.2), encoded by A31Q_RS21195.
- dUTP + H2O -> dUMP + H+ + Diphosphate in the cytosol. DUTP Diphosphatase (EC 3.6.1.-, 3.6.1.23, 3.6.1.9), encoded by (A31Q_RS01660 or WP_000976070.1) or (WP_001575581.1 or WP_001281927.1 or A31Q_RS04515).
- 5-Methylcytosine + H2O + H+ -> Ammonium + Thymine in the cytosol. 5-Methylcytosine aminohydrolase (EC 3.5.4.1), encoded by (WP_001301240.1 or A31Q_RS18360) or WP_001575944.1.
- phosphate + Thymidine <-> 2-Deoxy-D-ribose 1-phosphate + Thymine in the cytosol. Thymidine Phosphorylase (EC 2.4.2.2, 2.4.2.4), encoded by A31Q_RS20230 or WP_000477811.1.
- H2O + UMP -> phosphate + Uridine in the cytosol. 5-Nucleotidase (UMP) (EC 3.1.3.5), encoded by A31Q_RS17690.
- dCMP + H2O -> Deoxycytidine + phosphate in the cytosol. 5-Nucleotidase (dCMP) (EC 3.1.3.5, 3.1.3.89), encoded by A31Q_RS17690.
- Deoxycytidine + H2O + H+ -> Deoxyuridine + Ammonium in the cytosol. Deoxycytidine Deaminase (EC 3.5.4.5), encoded by (WP_000553555.1 or A31Q_RS08785) or A31Q_RS17455.
- CMP + H2O -> Cytidine + phosphate in the cytosol. 5-Nucleotidase (CMP) (EC 3.1.3.5, 3.1.3.91), encoded by A31Q_RS17690.
- Cytidine + H2O + H+ -> Ammonium + Uridine in the cytosol. Cytidine Deaminase (EC 3.5.4.5), encoded by (WP_000553555.1 or A31Q_RS08785) or A31Q_RS17455.
- dTMP + H2O -> phosphate + Thymidine in the cytosol. 5-Nucleotidase (dTMP) (EC 3.1.3.35, 3.1.3.5, 3.1.3.89), encoded by A31Q_RS17690.

Genes: WP_000963837.1, A31Q_RS18360, WP_001301240.1, WP_001575944.1, WP_000553555.1, A31Q_RS08785, A31Q_RS17455, A31Q_RS21195, A31Q_RS01660, WP_000976070.1, WP_001575581.1, WP_001281927.1, A31Q_RS04515, A31Q_RS17690, A31Q_RS06000, A31Q_RS00745, WP_000045177.1, A31Q_RS20230, WP_000477811.1

Subsystem: Pyrimidine catabolism